KBase model GCF_000019165.1: Alternate Carbon Metabolism
Organism: Heliomicrobium modesticaldum Ice1
4 reactions and 2 genes.
The model file names no subsystems; reactions are grouped by the subsystem or pathway that their identifiers have in BiGG, VMH, KEGG or MetaCyc, so a group may be only a fragment of its pathway.

1. Glycolate oxidase
   Glycolate + Ubiquinone-8 ⇌ Glyoxalate + Ubiquinol-8  (cytosol)
   Genes: HM1_RS01920

2. Glycolate oxidase
   Glycolate + Menaquinone 8 → Glyoxalate + Menaquinol 8  (cytosol)
   Genes: HM1_RS01920

3. Glycolate oxidase
   Glycolate + 2-Demethylmenaquinone 8 → Glyoxalate + 2-Demethylmenaquinol 8  (cytosol)
   Genes: HM1_RS01920

4. Amylomaltase (maltohexaose), EC 2.4.1.25
   Maltose + Maltohexaose ⇌ D-Glucose + Maltoheptaose  (cytosol)
   Genes: HM1_RS03040